# Mycolic acid biosynthesis - Salmonella enterica subsp. enterica serovar Typhimurium 138736
KEGG pathway seni00074
Organism: Salmonella enterica subsp. enterica serovar Typhimurium 138736 (Prokaryotes > Bacteria > Enterobacteria > Salmonella)
Genes are placed on KEGG's reference pathway by orthology. The organism may not use every step.
Class: Metabolism > Lipid metabolism

Mycolic acids are alpha-alkyl, beta-hydroxy long-chain fatty acids, which are essential components of the cell walls of mycobacteria and related bacteria such as Nocardia and Rhodococcus. The structures of mycolic acids are composed of a meromycolic chain and an alpha-branch. Functional groups and carbon chain lengths vary depending on the genus, species and strain levels of bacteria. Corynebacteria also synthesize mycolic acids, called corynomycolic acids, which are shorter and less modified than mycobacterial mycolic acids. In mycobacteria, the biosynthetic pathway starts with de novo synthesis and elongation of fatty acids by FAS I and FAS II, respectively. FAS II products undergo further elongation, desaturation and modification to produce meromycolic acids, while carboxylation of very-long-chain acyl-CoA further elongated by FAS I yields carboxyacyl-CoA (alpha-branch). Mycolic beta-ketoester formed by condensation of the activated meromycolic chain and the carboxylated acyl chain, upon reduction, leads to the mature mycolate, TMM (trehalose monomycolate). Mycolyltransferase (Ag85) then catalyzes the transfer of a mycolate from TMM to the cell wall arabinogalactan and to other TMMs to form mAGP and TDM (trehalose dimycolate), respectively.

Reactions:
- Malonyl-CoA + Acyl-carrier protein => Malonyl-[acyl-carrier protein]. Malonyl-CoA + Acyl-carrier protein <=> CoA + Malonyl-[acyl-carrier protein] (R01626, EC 2.3.1.39). Catalysed by [acyl-carrier-protein] S-malonyltransferase: CY43_06085.
- Apo-[acyl-carrier protein] => Acyl-carrier protein. CoA + Apo-[acyl-carrier protein] <=> Adenosine 3',5'-bisphosphate + Acyl-carrier protein (R01625, EC 2.7.8.7). Catalysed by holo-[acyl-carrier protein] synthase: acpS (CY43_13740); enterobactin synthetase component D / holo-[acyl-carrier protein] synthase: CY43_03205.

Other genes on the map:
- CY43_06095: acyl carrier protein [K02078]
- iacP (CY43_15045): acyl carrier protein IacP [K02078]
